One subsystem of PlantCoreMetabolism v2.0.0 (cropsinsilico/tissue-specific-FBA-models), a genome-scale metabolic model of an organism or community that the file does not name: 9 reactions.

reaction | equation | compartment | EC | gene rule | PMID
IMP-DEHYDROG-RXN:NIL | H2O + 0.7 aIMP + 0.3 IMP + NAD => 0.07 aXANTHOSINE-5-PHOSPHATE + 1.63 H+ + NADH + 0.93 XANTHOSINE-5-PHOSPHATE | cytoplasm | 1.1.1.205 | - | -
GMP-SYN-GLUT-RXN:GMP synthetase (glutamine-hydrolysing) | L-Glutamine + 0.93 XANTHOSINE-5-PHOSPHATE + 0.07 aXANTHOSINE-5-PHOSPHATE + H2O + 0.65 ATP + 0.35 aATP => 0.75 GMP + AMP + 1.2 H+ + 0.19 aGMP + 0.06 aGMP + 0.65 PPi + L-Glutamate + 0.35 aPPI | cytoplasm | 6.3.5.2 | - | -
GUANYL-KIN-RXN:Guanylate kinase | 0.75 GMP + 0.35 aATP + 0.19 aGMP + 0.78 H+ + 0.06 aGMP + 0.65 ATP => 0.5 aGDP + 0.5 ADP + 0.5 aADP + 0.5 GDP | cytoplasm | 2.7.4.8 | - | -
GDPKIN-RXN:NIL | 0.35 aATP + 0.5 aGDP + 0.5 GDP + 0.65 ATP <=> 0.35 aGTP + 0.65 GTP + 0.5 ADP + 0.5 aADP | cytoplasm | 2.7.4.6 | - | -
GUANYL-KIN-RXN:Guanylate kinase | 0.1 aATP [plastid] + 1.4 H+ [cytoplasm] + 0.5 GMP [plastid] + 0.9 ATP [plastid] + 0.5 GMP [plastid] => 0.2 aADP [plastid] + 0.2 GDP [plastid] + 0.8 ADP [plastid] + 0.8 aGDP [plastid] | several | 2.7.4.8 | - | -
GDPKIN-RXN:NIL | 0.1 aATP + 0.2 GDP + 0.9 ATP + 0.8 aGDP <=> 0.1 aGTP + 0.9 GTP + 0.2 aADP + 0.8 ADP + 0.6 H+ | plastid | 2.7.4.6 | - | -
GDPREDUCT-RXN:NIL | Reduced thioredoxin + 0.2 GDP + 0.8 aGDP => 0.1 dGDP + Oxidized thioredoxin + 0.5 dGDP + 0.4 dGDP + H2O + 1.1 H+ | plastid | 1.17.4.1 | - | -
DGDPKIN-RXN:NIL | 0.1 aATP + 0.9 ATP + 0.4 dGDP + 0.1 dGDP + 0.5 dGDP + 0.1 H+ => 0.4 dGTP + 0.1 dGTP + 0.8 ADP + 0.2 aADP + 0.5 dGTP | plastid | 2.7.4.6 | - | -
GDPKIN-RXN:NIL | 0.1 aATP + 0.8 aGDP + 0.9 ATP + 0.2 GDP <=> 0.9 GTP + 0.6 H+ + 0.8 ADP + 0.2 aADP + 0.1 aGTP | mitochondrion | 2.7.4.6 | - | -

Subsystem: guanosinenucleotidesless thanigreater thandenovoless than/igreater thanbiosynthesis